Glutathione metabolism in Saccharomyces cerevisiae S288C
Subsystem of Model Exported from COBRA Toolbox (hongzhonglu/yeast_GEM_multi_omics_analysis), a genome-scale metabolic model of Saccharomyces cerevisiae S288C. It holds 13 reactions and 22 genes.

1. hydrogen peroxide reductase (thioredoxin)
   H+ + hydrogen peroxide + TRX1 => 2 H2O + TRX1 disulphide  (cytoplasm)
   Genes: (TRX2 and AHP1) or (TRX1 and AHP1)
   Note: MetaNetX ID curated (PR #220) | model.S(608,437) curated (PR #222)

2. thioredoxin
   H+ + hydrogen peroxide + TRX1 => 2 H2O + TRX1 disulphide  (cytoplasm)
   Genes: (TRX2 and DOT5) or (DOT5 and TRX1)
   Note: MetaNetX ID curated (PR #220) | model.S(607,795) curated (PR #222)

3. thioredoxin reductase (NADPH)
   NADPH + TRX1 disulphide => NADP(+) + TRX1  (cytoplasm)
   Genes: (TRX3 and TRR2) or (TRX3 and GLR1)
   Note: alternative MetaNetX ID MNXR137353 (PR #220) | model.S(606,797) curated (PR #222)

4. Glutathione S-transferase 1 (EC 2.5.1.18) (GST-I)
   RX + glutathione <=> HX + R-S-glutathione  (cytoplasm)
   Genes: GTT1
   Note: added after new annotation (PR #142) | MetaNetX ID curated (PR #220)

5. L-cysteinylglycine dipeptidase
   H2O + L-cysteinylglycine <=> L-cysteine + L-glycine  (cytoplasm)
   Genes: DUG1
   Note: added after new annotation (PR #142)

6. Cys-Gly metallodipeptidase DUG1 (EC 3.4.13.-) (Deficient in utilization of glutathione protein 1) (GSH degradosomal complex subunit DUG1)
   H2O + R-S-Cysteinylglycine <=> L-glycine + S-Substituted L-cysteine  (cytoplasm)
   Genes: DUG1
   Note: added after new annotation (PR #142)

7. S-adenosylmethioninamine:cadaverine 3-aminopropyltransferase
   S-adenosylmethioninamine + cadaverine => 5'-S-methyl-5'-thioadenosine + H+ + aminopropylcadaverine  (cytoplasm)
   Genes: SPE3 or SPE4
   Note: New rxns from databases curation (PR #304)

8. glutathione oxidoreductase
   glutathione disulfide + H+ + NADPH => 2 glutathione + NADP(+)  (cytoplasm)
   Genes: (GRX1 and GLR1) or (GRX3 and GLR1) or (GRX2 and GLR1) or (GRX4 and GLR1)

9. glutathione peridoxase
   2 glutathione + hydrogen peroxide => glutathione disulfide + 2 H2O  (cytoplasm)
   Genes: URE2 or GPX2 or GRX1 or GRX2 or HYR1 or GPX1
   Note: rxnDirection curated (PR #227)

10. glutathione oxidoreductase
   glutathione disulfide + H+ + NADPH => 2 glutathione + NADP(+)  (cytoplasm)
   Genes: GRX5 and GLR1

11. glutathione peroxidase, mitochondria
   2 glutathione + hydrogen peroxide => glutathione disulfide + 2 H2O  (cytoplasm)
   Genes: GRX5
   Note: rxnDirection curated (PR #227)

12. hydrogen peroxide reductase (thioredoxin)
   H+ + hydrogen peroxide + TRX1 => 2 H2O + TRX1 disulphide  (cytoplasm)
   Genes: (TSA2 and TRX2) or (TSA2 and TRX1)
   Note: MetaNetX ID curated (PR #220) | model.S(601,435) curated (PR #222)

13. thioredoxin reductase (NADPH)
   NADPH + TRX1 disulphide => NADP(+) + TRX1  (cytoplasm)
   Genes: (TRR1 and TRX2) or (TRR1 and TRX1) or TRR1
   Note: alternative MetaNetX ID MNXR137353 (PR #220) | model.S(601,796) curated (PR #222)

Genes: GRX1, GLR1, GRX3, GRX2, GRX4, GRX5, URE2, GPX2, HYR1, GPX1, TSA2, TRX2, TRX1, AHP1, DOT5, TRR1, TRX3, TRR2, GTT1, DUG1, SPE3, SPE4